Generic genome-scale metabolic model of Homo sapiens (saracardoso/Metabolic_Models): Acyl-CoA hydrolysis
Organism: Homo sapiens
62 reactions and 8 genes.

reaction | equation | compartment | EC | gene rule | PMID
HMR_0154 | H2O + propanoyl-CoA → CoA + H+ + propanoate | cytosol | 3.1.2.2 | ACOT7 or ACOT2 or ACOT9 or BAAT or ACOT4 or ACOT1 or ACOT6 | 11013297, 11013297
HMR_0189 | H2O + lauroyl-CoA → CoA + H+ + lauric acid | cytosol | 3.1.2.2 | ACOT7 or ACOT2 or BAAT or ACOT4 or ACOT1 or ACOT6 | -
Palmitoyl Coenzyme A Hydrolase | H2O + tridecanoyl-CoA → CoA + H+ + tridecylic acid | cytosol | 3.1.2.2 | ACOT7 or ACOT2 or BAAT or ACOT4 or ACOT1 or ACOT6 | -
HMR_0197 | H2O + myristoyl-CoA → CoA + H+ + myristic acid | cytosol | 3.1.2.2 | ACOT7 or ACOT2 or BAAT or ACOT4 or ACOT1 or ACOT6 | -
Palmitoyl Coenzyme A Hydrolase | (9E)-tetradecenoyl-CoA + H2O → (9E)-tetradecenoic acid + CoA + H+ | cytosol | 3.1.2.2 | ACOT7 or ACOT2 or BAAT or ACOT4 or ACOT1 or ACOT6 | -
Palmitoyl Coenzyme A Hydrolase | (7Z)-tetradecenoyl-CoA + H2O → (7Z)-tetradecenoic acid + CoA + H+ | cytosol | 3.1.2.2 | ACOT7 or ACOT2 or BAAT or ACOT4 or ACOT1 or ACOT6 | -
Palmitoyl Coenzyme A Hydrolase | 5-tetradecenoyl-CoA + H2O → CoA + H+ + physeteric acid | cytosol | 3.1.2.2 | ACOT7 or ACOT2 or BAAT or ACOT4 or ACOT1 or ACOT6 | -
Palmitoyl Coenzyme A Hydrolase | H2O + pentadecanoyl-CoA → CoA + H+ + pentadecylic acid | cytosol | 3.1.2.2 | ACOT7 or ACOT2 or BAAT or ACOT4 or ACOT1 or ACOT6 | -
HMR_0223 | H2O + palmitoyl-CoA → CoA + H+ + palmitate | cytosol | 3.1.2.2 | ACOT7 or ACOT2 or BAAT or ACOT4 or ACOT1 or ACOT6 | -
HMR_0230 | H2O + palmitoleoyl-CoA → CoA + H+ + palmitolate | cytosol | 3.1.2.2 | ACOT7 or ACOT2 or BAAT or ACOT4 or ACOT1 or ACOT6 | -
Palmitoyl Coenzyme A Hydrolase | 7-hexadecenoyl-CoA + H2O → 7-palmitoleic acid + CoA + H+ | cytosol | 3.1.2.2 | ACOT7 or ACOT2 or BAAT or ACOT4 or ACOT1 or ACOT6 | -
Palmitoyl Coenzyme A Hydrolase | H2O + heptadecanoyl-CoA → CoA + H+ + margaric acid | cytosol | 3.1.2.2 | ACOT7 or ACOT2 or BAAT or ACOT4 or ACOT1 or ACOT6 | -
Palmitoyl Coenzyme A Hydrolase | (10Z)-heptadecenoyl-CoA + H2O → (10Z)-heptadecenoic acid + CoA + H+ | cytosol | 3.1.2.2 | ACOT7 or ACOT2 or BAAT or ACOT4 or ACOT1 or ACOT6 | -
Palmitoyl Coenzyme A Hydrolase | 9-heptadecenoyl-CoA + H2O → 9-heptadecylenic acid + CoA + H+ | cytosol | 3.1.2.2 | ACOT7 or ACOT2 or BAAT or ACOT4 or ACOT1 or ACOT6 | -
HMR_0250 | H2O + stearoyl-CoA → CoA + H+ + stearate | cytosol | 3.1.2.2 | ACOT7 or ACOT2 or BAAT or ACOT4 or ACOT1 or ACOT6 | 10092594, 9153233, 16103133, 16940157, 16103133, 16940157, 10578051, 16103133, 16940157, 16103133, 16940157, 16103133, 16940157, 16940157
Palmitoyl Coenzyme A Hydrolase | (13Z)-octadecenoyl-CoA + H2O → (13Z)-octadecenoic acid + CoA + H+ | cytosol | 3.1.2.2 | ACOT7 or ACOT2 or BAAT or ACOT4 or ACOT1 or ACOT6 | -
Palmitoyl Coenzyme A Hydrolase | cis-vaccenoyl-CoA + H2O → cis-vaccenic acid + CoA + H+ | cytosol | 3.1.2.2 | ACOT7 or ACOT2 or BAAT or ACOT4 or ACOT1 or ACOT6 | -
HMR_0264 | H2O + oleoyl-CoA → CoA + H+ + oleate | cytosol | 3.1.2.2 | ACOT7 or ACOT2 or BAAT or ACOT4 or ACOT1 or ACOT6 | -
Palmitoyl Coenzyme A Hydrolase | (9E)-octadecenoyl-CoA + H2O → CoA + elaidate + H+ | cytosol | 3.1.2.2 | ACOT7 or ACOT2 or BAAT or ACOT4 or ACOT1 or ACOT6 | -
Palmitoyl Coenzyme A Hydrolase | (7Z)-octadecenoyl-CoA + H2O → (7Z)-octadecenoic acid + CoA + H+ | cytosol | 3.1.2.2 | ACOT7 or ACOT2 or BAAT or ACOT4 or ACOT1 or ACOT6 | -
Palmitoyl Coenzyme A Hydrolase | (6Z,9Z)-octadecadienoyl-CoA + H2O → (6Z,9Z)-octadecadienoic acid + CoA + H+ | cytosol | 3.1.2.2 | ACOT7 or ACOT2 or BAAT or ACOT4 or ACOT1 or ACOT6 | -
Palmitoyl Coenzyme A Hydrolase | H2O + nonadecanoyl-CoA → CoA + H+ + nonadecylic acid | cytosol | 3.1.2.2 | ACOT7 or ACOT2 or BAAT or ACOT4 or ACOT1 or ACOT6 | -
HMR_0284 | eicosanoyl-CoA + H2O → CoA + eicosanoate + H+ | cytosol | 3.1.2.2 | ACOT7 or ACOT2 or BAAT or ACOT4 or ACOT1 or ACOT6 | 10092594, 9153233, 16103133, 16940157, 16103133, 16940157, 10578051, 16103133, 16940157, 16103133, 16940157, 16103133, 16940157, 16940157
Palmitoyl Coenzyme A Hydrolase | (13Z)-eicosenoyl-CoA + H2O → (13Z)-eicosenoic acid + CoA + H+ | cytosol | 3.1.2.2 | ACOT7 or ACOT2 or BAAT or ACOT4 or ACOT1 or ACOT6 | -
HMR_0294 | (11Z)-eicosenoyl-CoA + H2O → cis-gondoic acid + CoA + H+ | cytosol | 3.1.2.2 | ACOT7 or ACOT2 or BAAT or ACOT4 or ACOT1 or ACOT6 | -
Palmitoyl Coenzyme A Hydrolase | 9-eicosenoyl-CoA + H2O → 9-eicosenoic acid + CoA + H+ | cytosol | 3.1.2.2 | ACOT7 or ACOT2 or BAAT or ACOT4 or ACOT1 or ACOT6 | -
Palmitoyl Coenzyme A Hydrolase | (8Z,11Z)-eicosadienoyl-CoA + H2O → 8,11-eicosadienoic acid + CoA + H+ | cytosol | 3.1.2.2 | ACOT7 or ACOT2 or BAAT or ACOT4 or ACOT1 or ACOT6 | -
Palmitoyl Coenzyme A Hydrolase | (5Z,8Z,11Z)-eicosatrienoyl-CoA + H2O → CoA + H+ + mead acid | cytosol | 3.1.2.2 | ACOT7 or ACOT2 or BAAT or ACOT4 or ACOT1 or ACOT6 | -
Palmitoyl Coenzyme A Hydrolase | H2O + heneicosanoyl-CoA → CoA + H+ + henicosanoic acid | cytosol | 3.1.2.2 | ACOT7 or ACOT2 or BAAT or ACOT4 or ACOT1 or ACOT6 | -
HMR_0314 | docosanoyl-CoA + H2O → behenic acid + CoA + H+ | cytosol | 3.1.2.2 | ACOT7 or ACOT2 or BAAT or ACOT4 or ACOT1 or ACOT6 | 10092594, 9153233, 16103133, 16940157, 16103133, 16940157, 10578051, 16103133, 16940157, 16103133, 16940157, 16103133, 16940157, 16940157
HMR_0320 | (13Z)-docosenoyl-CoA + H2O → cis-erucic acid + CoA + H+ | cytosol | 3.1.2.2 | ACOT7 or ACOT2 or BAAT or ACOT4 or ACOT1 or ACOT6 | -
Palmitoyl Coenzyme A Hydrolase | (11Z)-docosenoyl-CoA + H2O → cis-cetoleic acid + CoA + H+ | cytosol | 3.1.2.2 | ACOT7 or ACOT2 or BAAT or ACOT4 or ACOT1 or ACOT6 | -
Palmitoyl Coenzyme A Hydrolase | H2O + tricosanoyl-CoA → CoA + H+ + tricosanoic acid | cytosol | 3.1.2.2 | ACOT7 or ACOT2 or BAAT or ACOT4 or ACOT1 or ACOT6 | -
HMR_0332 | H2O + tetracosanoyl-CoA → CoA + H+ + lignocerate | cytosol | 3.1.2.2 | ACOT7 or ACOT2 or BAAT or ACOT4 or ACOT1 or ACOT6 | 10092594, 9153233, 16103133, 16940157, 16103133, 16940157, 10578051, 16103133, 16940157, 16103133, 16940157, 16103133, 16940157, 16940157
HMR_0338 | (15Z)-tetracosenoyl-CoA + H2O → CoA + H+ + nervonic acid | cytosol | 3.1.2.2 | ACOT7 or ACOT2 or BAAT or ACOT4 or ACOT1 or ACOT6 | -
HMR_0342 | H2O + hexacosanoyl-CoA → cerotic acid + CoA + H+ | cytosol | 3.1.2.2 | ACOT7 or ACOT2 or BAAT or ACOT4 or ACOT1 or ACOT6 | -
Palmitoyl Coenzyme A Hydrolase | H2O + hexacosenoyl-CoA → CoA + H+ + ximenic acid | cytosol | 3.1.2.2 | ACOT7 or ACOT2 or BAAT or ACOT4 or ACOT1 or ACOT6 | -
HMR_0350 | H2O + linolenoyl-CoA → CoA + H+ + linolenate | cytosol | 3.1.2.2 | ACOT7 or ACOT2 or BAAT or ACOT4 or ACOT1 or ACOT6 | -
Palmitoyl Coenzyme A Hydrolase | (6Z,9Z,12Z,15Z)-octadecatetraenoyl-CoA + H2O → CoA + H+ + stearidonic acid | cytosol | 3.1.2.2 | ACOT7 or ACOT2 or BAAT or ACOT4 or ACOT1 or ACOT6 | -
Palmitoyl Coenzyme A Hydrolase | (8Z,11Z,14Z,17Z)-eicosatetraenoyl-CoA + H2O → CoA + H+ + omega-3-arachidonic acid | cytosol | 3.1.2.2 | ACOT7 or ACOT2 or BAAT or ACOT4 or ACOT1 or ACOT6 | -
Palmitoyl Coenzyme A Hydrolase | (5Z,8Z,11Z,14Z,17Z)-eicosapentaenoyl-CoA + H2O → CoA + EPA + H+ | cytosol | 3.1.2.2 | ACOT7 or ACOT2 or BAAT or ACOT4 or ACOT1 or ACOT6 | -
Palmitoyl Coenzyme A Hydrolase | (7Z,10Z,13Z,16Z,19Z)-docosapentaenoyl-CoA + H2O → CoA + DPA + H+ | cytosol | 3.1.2.2 | ACOT7 or ACOT2 or BAAT or ACOT4 or ACOT1 or ACOT6 | -
Palmitoyl Coenzyme A Hydrolase | (9Z,12Z,15Z,18Z,21Z)-tetracosapentaenoyl-CoA + H2O → (9Z,12Z,15Z,18Z,21Z)-TPA + CoA + H+ | cytosol | 3.1.2.2 | ACOT7 or ACOT2 or BAAT or ACOT4 or ACOT1 or ACOT6 | -
Palmitoyl Coenzyme A Hydrolase | (6Z,9Z,12Z,15Z,18Z,21Z)-tetracosahexaenoyl-CoA + H2O → (6Z,9Z,12Z,15Z,18Z,21Z)-THA + CoA + H+ | cytosol | 3.1.2.2 | ACOT7 or ACOT2 or BAAT or ACOT4 or ACOT1 or ACOT6 | -
Palmitoyl Coenzyme A Hydrolase | (4Z,7Z,10Z,13Z,16Z,19Z)-docosahexaenoyl-CoA + H2O → CoA + DHA + H+ | cytosol | 3.1.2.2 | ACOT7 or ACOT2 or BAAT or ACOT4 or ACOT1 or ACOT6 | -
Palmitoyl Coenzyme A Hydrolase | (11Z,14Z,17Z)-eicosatrienoyl-CoA + H2O → (11Z,14Z,17Z)-eicosatrienoic acid + CoA + H+ | cytosol | 3.1.2.2 | ACOT7 or ACOT2 or BAAT or ACOT4 or ACOT1 or ACOT6 | -
Palmitoyl Coenzyme A Hydrolase | 13,16,19-docosatrienoyl-CoA + H2O → 13,16,19-docosatrienoic acid + CoA + H+ | cytosol | 3.1.2.2 | ACOT7 or ACOT2 or BAAT or ACOT4 or ACOT1 or ACOT6 | -
Palmitoyl Coenzyme A Hydrolase | 10,13,16,19-docosatetraenoyl-CoA + H2O → 10,13,16,19-docosatetraenoic acid + CoA + H+ | cytosol | 3.1.2.2 | ACOT7 or ACOT2 or BAAT or ACOT4 or ACOT1 or ACOT6 | -
Palmitoyl Coenzyme A Hydrolase | 12,15,18,21-tetracosatetraenoyl-CoA + H2O → 12,15,18,21-tetracosatetraenoic acid + CoA + H+ | cytosol | 3.1.2.2 | ACOT7 or ACOT2 or BAAT or ACOT4 or ACOT1 or ACOT6 | -
HMR_0398 | H2O + linoleoyl-CoA → CoA + H+ + linoleate | cytosol | 3.1.2.2 | ACOT7 or ACOT2 or BAAT or ACOT4 or ACOT1 or ACOT6 | -
HMR_0402 | gamma-linolenoyl-CoA + H2O → CoA + gamma-linolenate + H+ | cytosol | 3.1.2.2 | ACOT7 or ACOT2 or BAAT or ACOT4 or ACOT1 or ACOT6 | -
Palmitoyl Coenzyme A Hydrolase | dihomo-gamma-linolenoyl-CoA + H2O → CoA + dihomo-gamma-linolenate + H+ | cytosol | 3.1.2.2 | ACOT7 or ACOT2 or BAAT or ACOT4 or ACOT1 or ACOT6 | -
Palmitoyl Coenzyme A Hydrolase | arachidonyl-CoA + H2O → arachidonate + CoA + H+ | cytosol | 3.1.2.2 | ACOT7 or ACOT2 or BAAT or ACOT4 or ACOT1 or ACOT6 | -
Palmitoyl Coenzyme A Hydrolase | (7Z,10Z,13Z,16Z)-docosatetraenoyl-CoA + H2O → adrenic acid + CoA + H+ | cytosol | 3.1.2.2 | ACOT7 or ACOT2 or BAAT or ACOT4 or ACOT1 or ACOT6 | -
Palmitoyl Coenzyme A Hydrolase | (9Z,12Z,15Z,18Z)-tetracosatetraenoyl-CoA + H2O → (9Z,12Z,15Z,18Z)-TTA + CoA + H+ | cytosol | 3.1.2.2 | ACOT7 or ACOT2 or BAAT or ACOT4 or ACOT1 or ACOT6 | -
Palmitoyl Coenzyme A Hydrolase | (6Z,9Z,12Z,15Z,18Z)-tetracosapentaenoyl-CoA + H2O → (6Z,9Z,12Z,15Z,18Z)-TPA + CoA + H+ | cytosol | 3.1.2.2 | ACOT7 or ACOT2 or BAAT or ACOT4 or ACOT1 or ACOT6 | -
Palmitoyl Coenzyme A Hydrolase | (4Z,7Z,10Z,13Z,16Z)-docosapentaenoyl-CoA + H2O → (4Z,7Z,10Z,13Z,16Z)-DPA + CoA + H+ | cytosol | 3.1.2.2 | ACOT7 or ACOT2 or BAAT or ACOT4 or ACOT1 or ACOT6 | -
Palmitoyl Coenzyme A Hydrolase | (11Z,14Z)-eicosadienoyl-CoA + H2O → (11Z,14Z)-eicosadienoic acid + CoA + H+ | cytosol | 3.1.2.2 | ACOT7 or ACOT2 or BAAT or ACOT4 or ACOT1 or ACOT6 | -
Palmitoyl Coenzyme A Hydrolase | (13Z,16Z)-docosadienoyl-CoA + H2O → (13Z,16Z)-docosadienoic acid + CoA + H+ | cytosol | 3.1.2.2 | ACOT7 or ACOT2 or BAAT or ACOT4 or ACOT1 or ACOT6 | -
Palmitoyl Coenzyme A Hydrolase | 10,13,16-docosatrienoyl-CoA + H2O → 10,13,16-docosatriynoic acid + CoA + H+ | cytosol | 3.1.2.2 | ACOT7 or ACOT2 or BAAT or ACOT4 or ACOT1 or ACOT6 | -
Choloyl Coenzyme A Hydrolase | acetyl-CoA + H2O → acetate + CoA + H+ | peroxisome | 3.1.2.27 | ACOT8 | 10092594, 16756494
HMR_3477 | formyl-CoA + H2O → CoA + formate + H+ | cytosol | - | - | 9166898

Genes: ACOT7, ACOT2, ACOT9, BAAT, ACOT4, ACOT1, ACOT6, ACOT8